thiazole component of thiamine diphosphate biosynthesis I in an organism or community that the file does not name
Subsystem of BF (cumbof/muODE), a genome-scale metabolic model of an organism or community that the file does not name. It holds 6 reactions and 6 genes.

- Pyruvate + H+ + Glyceraldehyde3-phosphate -> CO2 + 1-deoxy-D-xylulose5-phosphate in the cytosol. 1-Deoxy-D-xylulose-5-phosphate pyruvate-lyase (carboxylating) (EC 2.2.1.7), encoded by CR626927_1_4043 or CR626927_1_760.
- 1-deoxy-D-xylulose5-phosphate + C-terminal Gly-NH-CH(2)-C(O)SH residue + Iminoglycine -> 2 H2O + C-terminal Gly-Gly residue + (2R,5Z)-4-methyl-5-[2-(phosphonatooxy)ethylidene]-2,5-dihydro-1,3-thiazole-2-carboxylate in the cytosol. thiazole synthase (EC 2.8.1.10), encoded by CR626927_1_2491.
- ATP + C-terminal Gly-Gly residue -> PPi + Adenylated-ThiS-Proteins in the cytosol. ATP:[ThiS] adenylyltransferase (EC 2.7.7.73), encoded by CR626927_1_2495.
- 2 Reducedferredoxin + a ThiI persulfide + Adenylated-ThiS-Proteins -> AMP + 2 Oxidizedferredoxin + a [ThiI sulfur-carrier protein]-L-cysteine + C-terminal Gly-NH-CH(2)-C(O)SH residue in the cytosol. RXN-9788 (EC 2.8.1.7), encoded by CR626927_1_215.
- L-Cysteine + a [ThiI sulfur-carrier protein]-L-cysteine -> L-Alanine + a ThiI persulfide in the cytosol. RXN-9787 (EC 2.8.1.7), encoded by CR626927_1_215.
- NADPH + S-Adenosyl-L-methionine + L-Tyrosine -> H+ + NADP + L-Methionine + 5'-Deoxyadenosine + Iminoglycine + p-Cresol in the cytosol. 2-iminoacetate synthase (EC 4.1.99.19), encoded by CR626927_1_2494.